Lactobacillus curvatus strain RI-406 (Tjmoutinho/Lactobacillus): Primary bile acid biosynthesis
Organism: Latilactobacillus curvatus
6 reactions and 4 genes.
The model file names no subsystems; reactions are grouped by the subsystem or pathway that their identifiers have in BiGG, VMH, KEGG or MetaCyc, so a group may be only a fragment of its pathway.

1. chenodeoxycholoyltaurine amidohydrolase (rxn02796_c), EC 3.5.1.24, 3.5.1.74
   H2O + Taurochenodeoxycholate ⇌ Taurine + Chenodiol  (cytosol)
   Genes: 28038__SBML_DOT SBML_DOT__peg_._1355 or 28038__SBML_DOT SBML_DOT__peg_._641

2. Taurocholate amidohydrolase (rxn02015_c), EC 3.5.1.24
   H2O + Taurocholate ⇌ Taurine + Cholate  (cytosol)
   Genes: 28038__SBML_DOT SBML_DOT__peg_._1355 or 28038__SBML_DOT SBML_DOT__peg_._641

3. Glycocholate amidohydrolase (rxn04068_c), EC 3.5.1.24
   H2O + Glycocholate ⇌ Glycine + Cholate  (cytosol)
   Genes: 28038__SBML_DOT SBML_DOT__peg_._1355 or 28038__SBML_DOT SBML_DOT__peg_._641

4. Glycochenodeoxycholate amidohydrolase (rxn02795_c), EC 3.5.1.24
   H2O + Glycochenodeoxycholate ⇌ Glycine + Chenodiol  (cytosol)
   Genes: 28038__SBML_DOT SBML_DOT__peg_._1355 or 28038__SBML_DOT SBML_DOT__peg_._641

5. 3alpha,7alpha,12alpha-trihydroxy-5beta-cholanoyl-CoA:propanoyl-CoA C-acyltransferase (rxn02639_c), EC 2.3.1.176
   Propionyl-CoA + Choloyl-CoA ⇌ CoA + 3alpha,7alpha,12alpha-Trihydroxy-5beta-24-oxocholestanoyl-CoA  (cytosol)
   Genes: 28038__SBML_DOT SBML_DOT__peg_._2068

6. Propanoyl-CoA:acetyl-CoA C-acyltransferase (rxn14138_c), EC 2.3.1.176
   Propionyl-CoA + Chenodeoxycholoyl-CoA ⇌ CoA + 3alpha,7alpha-Dihydroxy-5beta-24-oxocholestanoyl-CoA  (cytosol)
   Genes: 28038__SBML_DOT SBML_DOT__peg_._2068